# Cardiolipin Biosynthesis CL(i-12:0/i-21:0/i-18:0/a-17:0) (SMP0054190, PW055098)

Organism: Homo sapiens
Category: Disease

## Description
Cardiolipin (CL) is an important component of the inner mitochondrial membrane where it constitutes about 20% of the total lipid composition. It is essential for the optimal function of numerous enzymes that are involved in mitochondrial energy metabolism. (Wikipedia) Cardiolipin biosynthesis occurs mainly in the mitochondria, but there also exists an alternative synthesis route for CDP-diacylglycerol that takes place in the endoplasmic reticulum. This second route may supplement this pathway. All membrane-localized enzymes are coloured dark green in the image. First, dihydroxyacetone phosphate (or glycerone phosphate) from glycolysis is used by the cytosolic enzyme glycerol-3-phosphate dehydrogenase [NAD(+)] to synthesize sn-glycerol 3-phosphate. Second, the mitochondrial outer membrane enzyme glycerol-3-phosphate acyltransferase esterifies an acyl-group to the sn-1 position of sn-glycerol 3-phosphate to form 1-acyl-sn-glycerol 3-phosphate (lysophosphatidic acid or LPA). Third, the enzyme 1-acyl-sn-glycerol-3-phosphate acyltransferase converts LPA into phosphatidic acid (PA or 1,2-diacyl-sn-glycerol 3-phosphate) by esterifying an acyl-group to the sn-2 position of the glycerol backbone. PA is then transferred to the inner mitochondrial membrane to continue cardiolipin synthesis. Fourth, magnesium-dependent phosphatidate cytidylyltransferase catalyzes the conversion of PA into CDP-diacylglycerol. Fifth, CDP-diacylglycerol--glycerol-3-phosphate 3-phosphatidyltransferase synthesizes phosphatidylglycerophosphate (PGP). Sixth, phosphatidylglycerophosphatase and protein-tyrosine phosphatase dephosphorylates PGP to form phosphatidylglycerol (PG). Last, cardiolipin synthase catalyzes the synthesis of cardiolipin by transferring a phosphatidyl group from a second CDP-diacylglycerol to PG. It requires a divalent metal cation cofactor. Newly synthesized cardiolipins undergo remodeling, a process carried out by the enzyme tafazzin. A mutated tafazzin gene disrupts this post-synthetic remodeling and causes Barth syndrome (BTHS), an X-linked human disease (PMID: 16973164). BTHS patients seem to lack acyl specificity and consequently, many potential cardiolipin species can exist (PMID: 16226238).

## Reactions and transport
1. NADH + Dihydroxyacetone phosphate + Hydrogen Ion => NAD + Glycerol 3-phosphate; enzyme: Glycerol-3-phosphate dehydrogenase [NAD(+)], cytoplasmic (GPD1)
2. Isododecanoyl-CoA + Glycerol 3-phosphate => Coenzyme A + LPA(i-12:0/0:0); enzyme: Glycerol-3-phosphate acyltransferase 1, mitochondrial (GPAM)
3. LPA(i-12:0/0:0) + Isoheneicosanoyl-CoA => Coenzyme A + PA(i-12:0/i-21:0); enzyme: 1-acyl-sn-glycerol-3-phosphate acyltransferase epsilon (AGPAT5)
4. Cytidine triphosphate + PA(i-12:0/i-21:0) => CDP-DG(i-12:0/i-21:0) + Pyrophosphate; enzyme: Phosphatidate cytidylyltransferase 2 (CDS2); EC 2.7.7.41
5. CDP-DG(i-12:0/i-21:0) + Glycerol 3-phosphate => Cytidine monophosphate + PGP(i-12:0/i-21:0); enzyme: CDP-diacylglycerol--glycerol-3-phosphate 3-phosphatidyltransferase, mitochondrial (PGS1); EC 2.7.8.5
6. Water + PGP(i-12:0/i-21:0) => Phosphate + PG(i-12:0/i-21:0); enzyme: Phosphatidylglycerophosphatase and protein-tyrosine phosphatase 1 (PTPMT1)
7. CDP-DG(i-18:0/a-17:0) + PG(i-12:0/i-21:0) => Cytidine monophosphate + CL(i-12:0/i-21:0/i-18:0/a-17:0); enzyme: Cardiolipin synthase (CRLS1)

## Linked pathways
Glycolysis via Dihydroxyacetone phosphate

## Proteins
Phosphatidate cytidylyltransferase 2 (CDS2, O95674); Cardiolipin synthase (CRLS1, Q9UJA2); CDP-diacylglycerol--glycerol-3-phosphate 3-phosphatidyltransferase, mitochondrial (PGS1, Q32NB8); Glycerol-3-phosphate acyltransferase 1, mitochondrial (GPAM, Q9HCL2); Glycerol-3-phosphate dehydrogenase [NAD(+)], cytoplasmic (GPD1, P21695); Phosphatidylglycerophosphatase and protein-tyrosine phosphatase 1 (PTPMT1, Q8WUK0); 1-acyl-sn-glycerol-3-phosphate acyltransferase epsilon (AGPAT5, Q9NUQ2)

## Metabolites
CDP-DG(i-12:0/i-21:0); CDP-DG(i-18:0/a-17:0); CL(i-12:0/i-21:0/i-18:0/a-17:0); Coenzyme A; Cytidine monophosphate; Cytidine triphosphate; Dihydroxyacetone phosphate; Glycerol 3-phosphate; Hydrogen Ion; Isododecanoyl-CoA; Isoheneicosanoyl-CoA; LPA(i-12:0/0:0); NAD; NADH; PA(i-12:0/i-21:0); PG(i-12:0/i-21:0); PGP(i-12:0/i-21:0); Phosphate; Pyrophosphate; Water

## References
PMID 16678169, PMID 21173190, PMID 22409430, PMID 18238778, PMID 16460752, PMID 24549054, PMID 7772607, PMID 14702039, PMID 17974005